Cardiolipin Biosynthesis CL(20:4(8Z,11Z,14Z,17Z)/20:1(11Z)/18:2(9Z,12Z)/18:2(9Z,12Z)) (SMP0095282, PW096303)

Organism: Rattus norvegicus
Category: Metabolic

Summary:
Cardiolipin (CL) is an important component of the inner mitochondrial membrane where it constitutes about 20% of the total lipid composition. It is essential for the optimal function of numerous enzymes that are involved in mitochondrial energy metabolism (Wikipedia). Cardiolipin biosynthesis occurs mainly in the mitochondria, but there also exists an alternative synthesis route for CDP-diacylglycerol that takes place in the endoplasmic reticulum. This second route may supplement this pathway. All membrane-localized enzymes are coloured dark green in the image. First, dihydroxyacetone phosphate (or glycerone phosphate) from glycolysis is used by the cytosolic enzyme glycerol-3-phosphate dehydrogenase [NAD(+)] to synthesize sn-glycerol 3-phosphate. Second, the mitochondrial outer membrane enzyme glycerol-3-phosphate acyltransferase esterifies an acyl-group to the sn-1 position of sn-glycerol 3-phosphate to form 1-acyl-sn-glycerol 3-phosphate (lysophosphatidic acid or LPA). Third, the enzyme 1-acyl-sn-glycerol-3-phosphate acyltransferase converts LPA into phosphatidic acid (PA or 1,2-diacyl-sn-glycerol 3-phosphate) by esterifying an acyl-group to the sn-2 position of the glycerol backbone. PA is then transferred to the inner mitochondrial membrane to continue cardiolipin synthesis. Fourth, magnesium-dependent phosphatidate cytidylyltransferase catalyzes the conversion of PA into CDP-diacylglycerol. Fifth, CDP-diacylglycerol--glycerol-3-phosphate 3-phosphatidyltransferase synthesizes phosphatidylglycerophosphate (PGP). Sixth, phosphatidylglycerophosphatase and protein-tyrosine phosphatase dephosphorylates PGP to form phosphatidylglycerol (PG). Last, cardiolipin synthase catalyzes the synthesis of cardiolipin by transferring a phosphatidyl group from a second CDP-diacylglycerol to PG. It requires a divalent metal cation cofactor.

Reactions:
1. NADH + Dihydroxyacetone phosphate + Hydrogen Ion => NAD + Glycerol 3-phosphate; catalysed by Glycerol-3-phosphate dehydrogenase [NAD(+)], cytoplasmic (Gpd1l)
2. Eicosatetraenoyl-CoA + Glycerol 3-phosphate => Coenzyme A + LPA(20:4(8Z,11Z,14Z,17Z)/0:0); catalysed by Glycerol-3-phosphate acyltransferase 2, mitochondrial (Gpat2)
3. Gondoyl-CoA + LPA(20:4(8Z,11Z,14Z,17Z)/0:0) => Coenzyme A + PA(20:4(8Z,11Z,14Z,17Z)/20:1(11Z)); catalysed by 1-acylglycerol-3-phosphate O-acyltransferase 1
4. Transport: PA(20:4(8Z,11Z,14Z,17Z)/20:1(11Z)) [Mitochondrial Outer Membrane] => PA(20:4(8Z,11Z,14Z,17Z)/20:1(11Z)) [Mitochondrial Inner Membrane]
5. Cytidine triphosphate + PA(20:4(8Z,11Z,14Z,17Z)/20:1(11Z)) => CDP-DG(20:4(8Z,11Z,14Z,17Z)/20:1(11Z)) + Pyrophosphate; catalysed by Phosphatidate cytidylyltransferase (Cds2); EC 2.7.7.41
6. CDP-DG(20:4(8Z,11Z,14Z,17Z)/20:1(11Z)) + Glycerol 3-phosphate => Cytidine monophosphate + PGP(20:4(8Z,11Z,14Z,17Z)/20:1(11Z)); catalysed by CDP-diacylglycerol--glycerol-3-phosphate 3-phosphatidyltransferase (Pgs1); EC 2.7.8.5
7. Water + PGP(20:4(8Z,11Z,14Z,17Z)/20:1(11Z)) => PG(20:4(8Z,11Z,14Z,17Z)/20:1(11Z)) + Phosphate; catalysed by Phosphatidylglycerophosphatase and protein-tyrosine phosphatase 1 (Ptpmt1)
8. PG(20:4(8Z,11Z,14Z,17Z)/20:1(11Z)) + CDP-DG(18:2(9Z,12Z)/18:2(9Z,12Z)) => Cytidine monophosphate + CL(20:4(8Z,11Z,14Z,17Z)/20:1(11Z)/18:2(9Z,12Z)/18:2(9Z,12Z)); catalysed by Cardiolipin synthase (CMP-forming) (Crls1)

Linked pathways:
Glycolysis via Dihydroxyacetone phosphate

Proteins:
Phosphatidate cytidylyltransferase (Cds2, G3V8W2); Phosphatidylglycerophosphatase and protein-tyrosine phosphatase 1 (Ptpmt1, G3V7B6); CDP-diacylglycerol--glycerol-3-phosphate 3-phosphatidyltransferase (Pgs1, D4A5W8); Cardiolipin synthase (CMP-forming) (Crls1, Q5U2V5); Glycerol-3-phosphate dehydrogenase [NAD(+)] (Gpd1l, D3ZAP9); Glycerol-3-phosphate acyltransferase 2, mitochondrial (Gpat2, D3ZI76); 1-acylglycerol-3-phosphate O-acyltransferase 1

Metabolites:
CDP-DG(18:2(9Z,12Z)/18:2(9Z,12Z)); CDP-DG(20:4(8Z,11Z,14Z,17Z)/20:1(11Z)); CL(20:4(8Z,11Z,14Z,17Z)/20:1(11Z)/18:2(9Z,12Z)/18:2(9Z,12Z)); Coenzyme A; Cytidine monophosphate; Cytidine triphosphate; Dihydroxyacetone phosphate; Eicosatetraenoyl-CoA; Glycerol 3-phosphate; Gondoyl-CoA; Hydrogen Ion; LPA(20:4(8Z,11Z,14Z,17Z)/0:0); NAD; NADH; PA(20:4(8Z,11Z,14Z,17Z)/20:1(11Z)); PG(20:4(8Z,11Z,14Z,17Z)/20:1(11Z)); PGP(20:4(8Z,11Z,14Z,17Z)/20:1(11Z)); Phosphate; Pyrophosphate; Water